Pathway: Lysine biosynthesis - Bordetella bronchiseptica 253
KEGG pathway bbh00300
Organism: Bordetella bronchiseptica 253 (Prokaryotes > Bacteria > Betaproteobacteria > Bordetella)
Derived from the reference map by orthology, which does not show that the pathway is active here.
Class: Metabolism > Amino acid metabolism

## Lysine biosynthesis, succinyl-DAP pathway, aspartate => lysine (module M00016, complete in this genome)
1) L-Aspartate => 4-Phospho-L-aspartate. ATP + L-Aspartate <=> ADP + 4-Phospho-L-aspartate (R00480, EC 2.7.2.4). Catalysed by aspartate kinase: ask (BN112_1776).
2) 4-Phospho-L-aspartate => L-Aspartate 4-semialdehyde. L-Aspartate 4-semialdehyde + Orthophosphate + NADP+ <=> 4-Phospho-L-aspartate + NADPH + H+ (R02291, EC 1.2.1.11). Catalysed by aspartate-semialdehyde dehydrogenase: asd (BN112_1384).
3) L-Aspartate 4-semialdehyde => (2S,4S)-4-Hydroxy-2,3,4,5-tetrahydrodipicolinate. L-Aspartate 4-semialdehyde + Pyruvate <=> (2S,4S)-4-Hydroxy-2,3,4,5-tetrahydrodipicolinate + H2O (R10147, EC 4.3.3.7). Catalysed by 4-hydroxy-tetrahydrodipicolinate synthase: dapA (BN112_1802), BN112_0872, dapA (BN112_2342), dapA (BN112_2749), BN112_3702, BN112_3310.
4) (2S,4S)-4-Hydroxy-2,3,4,5-tetrahydrodipicolinate => 2,3,4,5-Tetrahydrodipicolinate. 2,3,4,5-Tetrahydrodipicolinate + NAD+ + H2O <=> (2S,4S)-4-Hydroxy-2,3,4,5-tetrahydrodipicolinate + NADH + H+ (R04198, EC 1.17.1.8). Catalysed by 4-hydroxy-tetrahydrodipicolinate reductase: dapB (BN112_4472). Alternatively: 2,3,4,5-Tetrahydrodipicolinate + NADP+ + H2O <=> (2S,4S)-4-Hydroxy-2,3,4,5-tetrahydrodipicolinate + NADPH + H+ (R04199, EC 1.17.1.8). Catalysed by 4-hydroxy-tetrahydrodipicolinate reductase: dapB.
5) 2,3,4,5-Tetrahydrodipicolinate => N-Succinyl-2-L-amino-6-oxoheptanedioate. Succinyl-CoA + 2,3,4,5-Tetrahydrodipicolinate + H2O <=> CoA + N-Succinyl-2-L-amino-6-oxoheptanedioate (R04365, EC 2.3.1.117). Catalysed by 2,3,4,5-tetrahydropyridine-2,6-dicarboxylate N-succinyltransferase: dapD (BN112_1334).
6) N-Succinyl-2-L-amino-6-oxoheptanedioate <=> N-Succinyl-LL-2,6-diaminoheptanedioate. N-Succinyl-LL-2,6-diaminoheptanedioate + 2-Oxoglutarate <=> N-Succinyl-2-L-amino-6-oxoheptanedioate + L-Glutamate (R04475, EC 2.6.1.17). Catalysed by acetylornithine/N-succinyldiaminopimelate aminotransferase: argD (BN112_1527), argM (BN112_3474); N-succinyldiaminopimelate aminotransferase: dapC (BN112_1333).
7) N-Succinyl-LL-2,6-diaminoheptanedioate => LL-2,6-Diaminoheptanedioate. N-Succinyl-LL-2,6-diaminoheptanedioate + H2O <=> Succinate + LL-2,6-Diaminoheptanedioate (R02734, EC 3.5.1.18). Catalysed by succinyl-diaminopimelate desuccinylase: dapE (BN112_1335), BN112_0186.
8) LL-2,6-Diaminoheptanedioate <=> meso-2,6-Diaminoheptanedioate (R02735, EC 5.1.1.7). Catalysed by diaminopimelate epimerase: dapF (BN112_3222).
9) meso-2,6-Diaminoheptanedioate => L-Lysine. meso-2,6-Diaminoheptanedioate <=> L-Lysine + CO2 (R00451, EC 4.1.1.20). Catalysed by diaminopimelate decarboxylase: lysA (BN112_3344).

## Further reactions
- 2-Oxoadipate <=> L-2-Aminoadipate. L-2-Aminoadipate + 2-Oxoglutarate <=> 2-Oxoadipate + L-Glutamate (R01939, EC 2.6.1.39). Catalysed by 2-aminoadipate transaminase: BN112_3312, BN112_3177.
- meso-2,6-Diaminoheptanedioate => UDP-N-acetylmuramoyl-L-alanyl-gamma-D-glutamyl-meso-2,6-diaminopimelate. ATP + UDP-N-acetylmuramoyl-L-alanyl-D-glutamate + meso-2,6-Diaminoheptanedioate <=> ADP + Orthophosphate + UDP-N-acetylmuramoyl-L-alanyl-gamma-D-glutamyl-meso-2,6-diaminopimelate (R02788, EC 6.3.2.13). Catalysed by MurE/MurF fusion protein: murE (BN112_4213).
- UDP-N-acetylmuramoyl-L-alanyl-gamma-D-glutamyl-meso-2,6-diaminopimelate => UDP-N-acetylmuramoyl-L-alanyl-D-glutamyl-6-carboxy-L-lysyl-D-alanyl-D-alanine. ATP + UDP-N-acetylmuramoyl-L-alanyl-gamma-D-glutamyl-meso-2,6-diaminopimelate + D-Alanyl-D-alanine <=> ADP + Orthophosphate + UDP-N-acetylmuramoyl-L-alanyl-D-glutamyl-6-carboxy-L-lysyl-D-alanyl-D-alanine (R04617, EC 6.3.2.10). Catalysed by MurE/MurF fusion protein: murE.
- L-Homoserine <=> L-Aspartate 4-semialdehyde. L-Homoserine + NAD+ <=> L-Aspartate 4-semialdehyde + NADH + H+ (R01773, EC 1.1.1.3). Catalysed by homoserine dehydrogenase: BN112_1589.
- L-Homoserine <=> L-Aspartate 4-semialdehyde. L-Homoserine + NADP+ <=> L-Aspartate 4-semialdehyde + NADPH + H+ (R01775, EC 1.1.1.3). Catalysed by homoserine dehydrogenase: BN112_1589.

## Modules complete in this genome
- Lysine biosynthesis, succinyl-DAP pathway, aspartate => lysine (M00016)
